Pentose phosphate pathway in Bacteroides sp. CAG:530
Subsystem of 1262741.0 (lanl/friendlyNets), a genome-scale metabolic model of Bacteroides sp. CAG:530. It holds 10 reactions and 11 genes.
The model file names no subsystems; reactions are grouped by the subsystem or pathway that their identifiers have in BiGG, VMH, KEGG or MetaCyc, so a group may be only a fragment of its pathway.

1. ATP:D-ribose 5-phosphotransferase (rxn00772_c0), EC 2.7.1.15
   D-Ribose + ATP => ADP + H+ + ribose-5-phosphate  (cytosol)
   Genes: CDA76344.1 or CDA77561.1

2. D-ribose-5-phosphate aldose-ketose-isomerase (rxn00777_c0), EC 5.3.1.6
   ribose-5-phosphate <=> D-Ribulose5-phosphate  (cytosol)
   Genes: CDA77207.1

3. D-Ribulose-5-phosphate 3-epimerase (rxn01116_c0), EC 5.1.3.1
   D-Ribulose5-phosphate <=> D-Xylulose5-phosphate  (cytosol)
   Genes: CDA75928.1

4. Sedoheptulose-7-phosphate:D-glyceraldehyde-3-phosphate glycolaldehyde transferase (rxn01200_c0), EC 2.2.1.1
   Sedoheptulose7-phosphate + Glyceraldehyde3-phosphate <=> ribose-5-phosphate + D-Xylulose5-phosphate  (cytosol)
   Genes: CDA77212.1

5. ATP:D-ribose-5-phosphate diphosphotransferase (rxn00770_c0), EC 2.7.6.1
   ATP + ribose-5-phosphate <=> AMP + H+ + PRPP  (cytosol)
   Genes: CDA77545.1

6. ATP:2-dehydro-3-deoxy-D-gluconate 6-phosphotransferase (rxn01123_c0), EC 2.7.1.178, 2.7.1.45
   ATP + 2-keto-3-deoxygluconate => ADP + H+ + 2-Keto-3-deoxy-6-phosphogluconate  (cytosol)
   Genes: CDA76063.1 or CDA76686.1

7. 2-dehydro-3-deoxy-D-gluconate-6-phosphate D-glyceraldehyde-3-phosphate-lyase (rxn03884_c0), EC 4.1.2.-, 4.1.2.14
   2-Keto-3-deoxy-6-phosphogluconate <=> Pyruvate + Glyceraldehyde3-phosphate  (cytosol)
   Genes: CDA76685.1

8. 2-deoxy-D-ribose-5-phosphate acetaldehyde-lyase (D-glyceraldehyde-3-phosphate-forming) (rxn00784_c0), EC 4.1.2.4
   deoxyribose-5-phosphate <=> Acetaldehyde + Glyceraldehyde3-phosphate  (cytosol)
   Genes: CDA77447.1

9. 6-Phospho-D-glucono-1,5-lactone lactonohydrolase (rxn01476_c0), EC 3.1.1.31
   6-phospho-D-glucono-1-5-lactone + H2O => 6-Phospho-D-gluconate + H+  (cytosol)
   Genes: CDA76203.1

10. Deoxyribokinase (rxn01987_c0), EC 2.7.1.15
   ADP + H+ + deoxyribose-5-phosphate <=> Thyminose + ATP  (cytosol)
   Genes: CDA76344.1 or CDA77561.1